8-oxo-(d)GTP detoxification I in an organism or community that the file does not name
Subsystem of bin_023 (David-Lee86/min-com-choc), a genome-scale metabolic model of an organism or community that the file does not name. It holds 4 reactions and 1 gene.

reaction | equation | compartment | EC | gene rule | PMID
RXN-11410 | dGTP + 2 hydroxyl radical → 8-oxo-dGTP + H2O | cytosol | - | - | -
RXN-11396: 8-oxo-dGTP diphosphohydrolase | 8-oxo-dGTP + H2O → H+ + 8-oxo-dGMP + diphosphate | cytosol | - | bin_023_contig50_4272_4493_+ | -
RXN-11409 | GTP + 2 hydroxyl radical → 8-oxo-GTP + H2O | cytosol | - | - | -
RXN-11397 | 8-oxo-GTP + H2O → H+ + 8-oxo-GMP + diphosphate | cytosol | - | - | -